One subsystem of Model Exported from COBRA Toolbox (emilpaulitz/PCM), a genome-scale metabolic model of an organism or community that the file does not name: 4 reactions and 9 genes.

1. uroporphyrinogen III decarboxylase d0, EC 4.1.1.37
   4 H+, proton + Uroporphyrinogen_III => 4 CO2, carbon dioxide + Coproporphyrinogen_III  (chloroplast)
   Genes: LOC115697867 or LOC115706149 or lcl_NC_044371.1_prot_XP_030489547.1_695

2. coproporphyrinogen III oxidase d0, EC 1.3.3.3
   O2, oxygen + 2 H+, proton + Coproporphyrinogen_III => 2 H2O, water + 2 CO2, carbon dioxide + Protoporphyrinogen_IX  (chloroplast)
   Genes: LOC115699003 or lcl_NC_044379.1_prot_XP_030482072.1_1653

3. protoporphyrinogen-IX:oxygen oxidoreductase, EC 1.3.3.4
   3 O2, oxygen + Protoporphyrinogen_IX => 3 Hydrogen peroxide + Protoporphyrin  (chloroplast)
   Genes: LOC115713909 or lcl_NC_044370.1_prot_XP_030498286.1_1029

4. magnesium-protoporphyrin IX monomethyl ester (oxidative) cyclase, EC 1.14.13.81
   Nicotinamide adenine dinucleotide phosphate - reduced + O2, oxygen + H+, proton + 13(1)-Hydroxy-magnesium-protoporphyrin IX 13-monomethyl ester => 2 H2O, water + Nicotinamide adenine dinucleotide phosphate + 13(1)-Oxo-magnesium-protoporphyrin IX 13-monomethyl ester  (chloroplast)
   Genes: LOC115724169 or lcl_NC_044376.1_prot_XP_030509499.1_2714

Genes: LOC115713909, lcl_NC_044370.1_prot_XP_030498286.1_1029, LOC115697867, LOC115706149, lcl_NC_044371.1_prot_XP_030489547.1_695, LOC115699003, lcl_NC_044379.1_prot_XP_030482072.1_1653, LOC115724169, lcl_NC_044376.1_prot_XP_030509499.1_2714

Subsystem: MetaCyc:3,8-divinyl-chlorophyllide a biosynthesis I (aerobic, light-dependent)